Leptolyngbya_sp.O-77 (paromita98/RECONSTRUCTION-OF-GENOME-SCALE-METABOLIC-MODEL): L-lactaldehyde degradation (anaerobic)
Organism: an organism or community that the file does not name
4 reactions and 1 gene.

- NAD + 1,2-Ethanediol ⇌ H+ + NADH + Glycolaldehyde in the cytosol. 1,2-Ethanediol:NAD+ oxidoreductase (EC 1.1.1.77), encoded by NZ_AP017367_1_4647429_4644829.
- NAD + 1,2-Propanediol ⇌ H+ + NADH + L-Lactaldehyde in the cytosol. Propane-1,2-diol:NAD+ oxidoreductase (EC 1.1.1.77), encoded by NZ_AP017367_1_4647429_4644829.
- NAD + (2S)-propane-1,2-diol ⇌ H+ + NADH + L-Lactaldehyde in the cytosol. (S)-Propane-1,2-diol:NAD+ oxidoreductase (EC 1.1.1.77), encoded by NZ_AP017367_1_4647429_4644829.
- NAD + (R)-1,2-Propanediol ⇌ H+ + NADH + D-Lactaldehyde in the cytosol. (R)-Propane-1,2-diol:NAD+ oxidoreductase (EC 1.1.1.77), encoded by NZ_AP017367_1_4647429_4644829.